Pathway: Metabolic pathways - Myroides odoratimimus (part 3 of 6)
KEGG pathway mod01100
Organism: Myroides odoratimimus (Prokaryotes > Bacteria > Bacteroidota > Myroides)
Derived from the reference map by orthology, which does not show that the pathway is active here.

## KDO2-lipid A biosynthesis, Raetz pathway, LpxL-LpxM type (module M00060, partly present)
Step 6: Lipid A disaccharide <=> 2,3,2'3'-Tetrakis(3-hydroxytetradecanoyl)-D-glucosaminyl-1,6-beta-D-glucosamine 1,4'-bisphosphate. ATP + Lipid A disaccharide <=> ADP + 2,3,2'3'-Tetrakis(3-hydroxytetradecanoyl)-D-glucosaminyl-1,6-beta-D-glucosamine 1,4'-bisphosphate (R04657, EC 2.7.1.130). Catalysed by tetraacyldisaccharide 4'-kinase: AS202_10495.
Step 7: 2,3,2'3'-Tetrakis(3-hydroxytetradecanoyl)-D-glucosaminyl-1,6-beta-D-glucosamine 1,4'-bisphosphate <=> 3-Deoxy-D-manno-octulosonyl-lipid IV(A). 2,3,2'3'-Tetrakis(3-hydroxytetradecanoyl)-D-glucosaminyl-1,6-beta-D-glucosamine 1,4'-bisphosphate + CMP-3-deoxy-D-manno-octulosonate <=> 3-Deoxy-D-manno-octulosonyl-lipid IV(A) + CMP (R04658, EC 2.4.99.12). Catalysed by 3-deoxy-D-manno-octulosonic-acid transferase: AS202_08615.
Step 8: 3-Deoxy-D-manno-octulosonyl-lipid IV(A) <=> KDO2-lipid IVA. 3-Deoxy-D-manno-octulosonyl-lipid IV(A) + CMP-3-deoxy-D-manno-octulosonate <=> KDO2-lipid IVA + CMP (R05074, EC 2.4.99.13). Catalysed by 3-deoxy-D-manno-octulosonic-acid transferase: AS202_08615.
Step 9: KDO2-lipid IVA <=> Lauroyl-KDO2-lipid IV(A). Dodecanoyl-[acyl-carrier protein] + KDO2-lipid IVA <=> Lauroyl-KDO2-lipid IV(A) + Acyl-carrier protein (R05146, EC 2.3.1.241). Catalysed by Kdo2-lipid IVA lauroyltransferase/acyltransferase: AS202_14425, AS202_16495.
Step 10: Lauroyl-KDO2-lipid IV(A) <=> KDO2-lipid A. Reaction R05075. No gene is listed for this step.

## Glycolysis (Embden-Meyerhof pathway), glucose => pyruvate (module M00001, partly present)
Step 1: alpha-D-Glucose <=> alpha-D-Glucose 6-phosphate. Reaction R01786 or R02189 or R09085. No gene is listed for this step.
Step 2: alpha-D-Glucose 6-phosphate <=> D-Fructose 6-phosphate (R13199, EC 5.3.1.9). Catalysed by glucose-6-phosphate isomerase: pgi (AS202_06345).
Step 3: D-Fructose 6-phosphate <=> D-Fructose 1,6-bisphosphate. ATP + D-Fructose 6-phosphate <=> ADP + D-Fructose 1,6-bisphosphate (R00756, EC 2.7.1.11). Catalysed by 6-phosphofructokinase 1: AS202_12645.
Step 4: D-Fructose 1,6-bisphosphate <=> Glycerone phosphate + D-Glyceraldehyde 3-phosphate. Reaction R01068 (AS202_08720), as in step 7 of module M00003.
Step 5: Glycerone phosphate <=> D-Glyceraldehyde 3-phosphate. Reaction R01015 (AS202_16040), as in step 6 of module M00003.
Step 6: D-Glyceraldehyde 3-phosphate <=> 3-Phospho-D-glyceroyl phosphate. Reaction R01061 (AS202_10065, AS202_11140, AS202_12650), as in step 5 of module M00003.
Step 7: 3-Phospho-D-glyceroyl phosphate <=> 3-Phospho-D-glycerate. Reaction R01512 (pgk), as in step 4 of module M00003.
Step 8: 3-Phospho-D-glycerate <=> 2-Phospho-D-glycerate. Reaction R01518 (AS202_07620), as in step 3 of module M00003.
Step 9: 2-Phospho-D-glycerate <=> Phosphoenolpyruvate. Reaction R00658 (eno), as in step 2 of module M00003.
Step 10: Phosphoenolpyruvate <=> Pyruvate. ATP + Pyruvate <=> ADP + Phosphoenolpyruvate (R00200, EC 2.7.1.40). Catalysed by pyruvate kinase: AS202_04585.

## Lysine biosynthesis, succinyl-DAP pathway, aspartate => lysine (module M00016, partly present)
Step 1: L-Aspartate <=> 4-Phospho-L-aspartate. Reaction R00480 (AS202_06440, AS202_09320, AS202_06995, AS202_13115), as in step 1 of module M00526.
Step 2: 4-Phospho-L-aspartate <=> L-Aspartate 4-semialdehyde. Reaction R02291 (AS202_06790), as in step 2 of module M00526.
Step 3: L-Aspartate 4-semialdehyde <=> (2S,4S)-4-Hydroxy-2,3,4,5-tetrahydrodipicolinate. Reaction R10147 (AS202_01495), as in step 3 of module M00526.
Step 4: (2S,4S)-4-Hydroxy-2,3,4,5-tetrahydrodipicolinate <=> 2,3,4,5-Tetrahydrodipicolinate. Reaction R04198 (AS202_09570), as in step 4 of module M00526. Alternatively: Reaction R04199 (AS202_09570), as in step 4 of module M00526.
Step 5: 2,3,4,5-Tetrahydrodipicolinate <=> N-Succinyl-2-L-amino-6-oxoheptanedioate. Succinyl-CoA + 2,3,4,5-Tetrahydrodipicolinate + H2O <=> CoA + N-Succinyl-2-L-amino-6-oxoheptanedioate (R04365, EC 2.3.1.117). Catalysed by 2,3,4,5-tetrahydropyridine-2,6-dicarboxylate N-succinyltransferase: AS202_00225.
Step 6: N-Succinyl-2-L-amino-6-oxoheptanedioate <=> N-Succinyl-LL-2,6-diaminoheptanedioate. N-Succinyl-LL-2,6-diaminoheptanedioate + 2-Oxoglutarate <=> N-Succinyl-2-L-amino-6-oxoheptanedioate + L-Glutamate (R04475, EC 2.6.1.17). Catalysed by acetylornithine/N-succinyldiaminopimelate aminotransferase: AS202_05140, AS202_11645.
Step 7: N-Succinyl-LL-2,6-diaminoheptanedioate <=> LL-2,6-Diaminoheptanedioate. Reaction R02734. No gene is listed for this step.
Step 8: LL-2,6-Diaminoheptanedioate <=> meso-2,6-Diaminoheptanedioate (R02735, EC 5.1.1.7). Catalysed by diaminopimelate epimerase: AS202_11150.
Step 9: meso-2,6-Diaminoheptanedioate <=> L-Lysine. Reaction R00451 (AS202_09325), as in step 7 of module M00526.

## Riboflavin biosynthesis, plants and bacteria, GTP => riboflavin/FMN/FAD (module M00125, partly present)
Step 1: GTP <=> 2,5-Diamino-6-(5-phospho-D-ribosylamino)pyrimidin-4(3H)-one. GTP + 4 H2O <=> Formate + 2,5-Diamino-6-(5-phospho-D-ribosylamino)pyrimidin-4(3H)-one + 2 Orthophosphate (R00425, EC 3.5.4.25). Catalysed by 3,4-dihydroxy 2-butanone 4-phosphate synthase / GTP cyclohydrolase II: AS202_00105.
Step 2: 2,5-Diamino-6-(5-phospho-D-ribosylamino)pyrimidin-4(3H)-one <=> 5-Amino-6-(5'-phosphoribosylamino)uracil. 2,5-Diamino-6-(5-phospho-D-ribosylamino)pyrimidin-4(3H)-one + H2O <=> 5-Amino-6-(5'-phosphoribosylamino)uracil + Ammonia (R03459, EC 3.5.4.26). Catalysed by diaminohydroxyphosphoribosylaminopyrimidine deaminase / 5-amino-6-(5-phosphoribosylamino)uracil reductase: AS202_15930.
Step 3: 5-Amino-6-(5'-phosphoribosylamino)uracil <=> 5-Amino-6-(5'-phospho-D-ribitylamino)uracil. 5-Amino-6-(5'-phospho-D-ribitylamino)uracil + NADP+ <=> 5-Amino-6-(5'-phosphoribosylamino)uracil + NADPH + H+ (R03458, EC 1.1.1.193). Catalysed by diaminohydroxyphosphoribosylaminopyrimidine deaminase / 5-amino-6-(5-phosphoribosylamino)uracil reductase: AS202_15930.
Step 4: 5-Amino-6-(5'-phospho-D-ribitylamino)uracil <=> 5-Amino-6-(1-D-ribitylamino)uracil. Reaction R07280. No gene is listed for this step.
Step 5: New starting compound: D-Ribulose 5-phosphate <=> L-3,4-Dihydroxybutan-2-one 4-phosphate. D-Ribulose 5-phosphate <=> L-3,4-Dihydroxybutan-2-one 4-phosphate + Formate (R07281, EC 4.1.99.12). Catalysed by 3,4-dihydroxy 2-butanone 4-phosphate synthase: AS202_19020; 3,4-dihydroxy 2-butanone 4-phosphate synthase / GTP cyclohydrolase II: AS202_00105.
Step 6: 5-Amino-6-(1-D-ribitylamino)uracil + L-3,4-Dihydroxybutan-2-one 4-phosphate <=> 6,7-Dimethyl-8-(D-ribityl)lumazine. 5-Amino-6-(1-D-ribitylamino)uracil + L-3,4-Dihydroxybutan-2-one 4-phosphate <=> 6,7-Dimethyl-8-(D-ribityl)lumazine + 2 H2O + Orthophosphate (R04457, EC 2.5.1.78). Catalysed by 6,7-dimethyl-8-ribityllumazine synthase: AS202_01740.
Step 7: 6,7-Dimethyl-8-(D-ribityl)lumazine <=> Riboflavin. 2 6,7-Dimethyl-8-(D-ribityl)lumazine <=> Riboflavin + 5-Amino-6-(1-D-ribitylamino)uracil (R00066, EC 2.5.1.9). Catalysed by riboflavin synthase: AS202_06640.
Step 8: Riboflavin <=> FMN. ATP + Riboflavin <=> ADP + FMN (R00549, EC 2.7.1.26). Catalysed by riboflavin kinase / FMN adenylyltransferase: AS202_06695.
Step 9: FMN <=> FAD. ATP + FMN <=> Diphosphate + FAD (R00161, EC 2.7.7.2). Catalysed by riboflavin kinase / FMN adenylyltransferase: AS202_06695.

## Menaquinone biosynthesis, chorismate (+ polyprenyl-PP) => menaquinol (module M00116, partly present)
Step 1: Chorismate <=> Isochorismate (R01717, EC 5.4.4.2). Catalysed by isochorismate synthase: AS202_14365.
Step 2: Isochorismate <=> 2-Succinyl-5-enolpyruvyl-6-hydroxy-3-cyclohexene-1-carboxylate. Isochorismate + 2-Oxoglutarate <=> 2-Succinyl-5-enolpyruvyl-6-hydroxy-3-cyclohexene-1-carboxylate + CO2 (R08165, EC 2.2.1.9). Catalysed by 2-succinyl-5-enolpyruvyl-6-hydroxy-3-cyclohexene-1-carboxylate synthase: AS202_17525.
Step 3: 2-Succinyl-5-enolpyruvyl-6-hydroxy-3-cyclohexene-1-carboxylate <=> (1R,6R)-6-Hydroxy-2-succinylcyclohexa-2,4-diene-1-carboxylate. Reaction R08166. No gene is listed for this step.
Step 4: (1R,6R)-6-Hydroxy-2-succinylcyclohexa-2,4-diene-1-carboxylate <=> 2-Succinylbenzoate. Reaction R04031. No gene is listed for this step.
Step 5: 2-Succinylbenzoate <=> 2-Succinylbenzoyl-CoA. ATP + 2-Succinylbenzoate + CoA <=> AMP + Diphosphate + 2-Succinylbenzoyl-CoA (R04030, EC 6.2.1.26). Catalysed by o-succinylbenzoate---CoA ligase: AS202_00555.
Step 6: 2-Succinylbenzoyl-CoA <=> 1,4-Dihydroxy-2-naphthoyl-CoA. 2-Succinylbenzoyl-CoA <=> 1,4-Dihydroxy-2-naphthoyl-CoA + H2O (R07263, EC 4.1.3.36). Catalysed by naphthoate synthase: AS202_14530.
Step 7: 1,4-Dihydroxy-2-naphthoyl-CoA <=> 1,4-Dihydroxy-2-naphthoate. 1,4-Dihydroxy-2-naphthoyl-CoA + H2O <=> 1,4-Dihydroxy-2-naphthoate + CoA (R07262, EC 3.1.2.28). Catalysed by 1,4-dihydroxy-2-naphthoyl-CoA hydrolase: AS202_14360.
Step 8: 1,4-Dihydroxy-2-naphthoate + all-trans-Polyprenyl diphosphate <=> Demethylmenaquinol. all-trans-Polyprenyl diphosphate + 1,4-Dihydroxy-2-naphthoate <=> Demethylmenaquinol + Diphosphate + CO2 (R10757, EC 2.5.1.74). Catalysed by 1,4-dihydroxy-2-naphthoate polyprenyltransferase: AS202_14540.
Step 9: Demethylmenaquinol <=> Menaquinol. Demethylmenaquinol + S-Adenosyl-L-methionine <=> Menaquinol + S-Adenosyl-L-homocysteine (R09736, EC 2.1.1.163). Catalysed by demethylmenaquinone methyltransferase / 2-methoxy-6-polyprenyl-1,4-benzoquinol methylase: AS202_08740.

## Methionine biosynthesis, aspartate => homoserine => methionine (module M00017, partly present)
Step 1: L-Aspartate <=> 4-Phospho-L-aspartate. Reaction R00480 (AS202_06440, AS202_09320, AS202_06995, AS202_13115), as in step 1 of module M00526.
Step 2: 4-Phospho-L-aspartate <=> L-Aspartate 4-semialdehyde. Reaction R02291 (AS202_06790), as in step 2 of module M00526.
Step 3: L-Aspartate 4-semialdehyde <=> L-Homoserine. Reaction R01773 (AS202_06995, AS202_13115), as in step 3 of module M00018. Alternatively: Reaction R01775 (AS202_06995, AS202_13115), as in step 3 of module M00018.
Step 4: L-Homoserine <=> O-Succinyl-L-homoserine. Reaction R01777. No gene is listed for this step.
Step 5: O-Succinyl-L-homoserine <=> L-Cystathionine. Reaction R03260. No gene is listed for this step.
Step 6: From the product of step 3: L-Homoserine <=> O-Phospho-L-homoserine. Reaction R01771 (AS202_13120), as in step 4 of module M00018.
Step 7: O-Phospho-L-homoserine <=> L-Cystathionine. Reaction R13363. No gene is listed for this step.
Step 8: L-Cystathionine <=> L-Homocysteine. Reaction R01286. No gene is listed for this step.
Step 9: L-Homocysteine <=> L-Methionine. 5-Methyltetrahydrofolate + L-Homocysteine <=> Tetrahydrofolate + L-Methionine (R00946, EC 2.1.1.13). Catalysed by 5-methyltetrahydrofolate--homocysteine methyltransferase: AS202_06985. Alternatively: 5-Methyltetrahydropteroyltri-L-glutamate + L-Homocysteine <=> Tetrahydropteroyltri-L-glutamate + L-Methionine (R04405, EC 2.1.1.14). Catalysed by 5-methyltetrahydropteroyltriglutamate--homocysteine methyltransferase: AS202_00190.

## Thiamine biosynthesis, prokaryotes, AIR (+ DXP/tyrosine) => TMP/TPP (module M00127, partly present)
Step 1: Sulfur-carrier protein <=> Adenylyl-[sulfur-carrier protein]. Reaction R07459. No gene is listed for this step.
Step 2: Adenylyl-[sulfur-carrier protein] <=> Thiocarboxy-[sulfur-carrier protein]. Reaction R07461. No gene is listed for this step.
Step 3: New starting compound: L-Tyrosine <=> Iminoglycine. L-Tyrosine + S-Adenosyl-L-methionine + Reduced acceptor <=> Iminoglycine + 4-Cresol + 5'-Deoxyadenosine + L-Methionine + Acceptor (R10246, EC 4.1.99.19). Catalysed by 2-iminoacetate synthase: thiH (AS202_03900).
Step 4: 1-Deoxy-D-xylulose 5-phosphate + Iminoglycine + Thiocarboxy-[sulfur-carrier protein] <=> 2-[(2R,5Z)-2-Carboxy-4-methylthiazol-5(2H)-ylidene]ethyl phosphate. 1-Deoxy-D-xylulose 5-phosphate + Iminoglycine + Thiocarboxy-[sulfur-carrier protein] <=> 2-[(2R,5Z)-2-Carboxy-4-methylthiazol-5(2H)-ylidene]ethyl phosphate + Sulfur-carrier protein + 2 H2O (R10247, EC 2.8.1.10). Catalysed by thiazole synthase: AS202_03895.
Step 5: 2-[(2R,5Z)-2-Carboxy-4-methylthiazol-5(2H)-ylidene]ethyl phosphate <=> 2-(2-Carboxy-4-methylthiazol-5-yl)ethyl phosphate. Reaction R09977. No gene is listed for this step.
Step 6: New starting compound: Aminoimidazole ribotide <=> 4-Amino-2-methyl-5-(phosphooxymethyl)pyrimidine. Aminoimidazole ribotide + S-Adenosyl-L-methionine <=> 4-Amino-2-methyl-5-(phosphooxymethyl)pyrimidine + 5'-Deoxyadenosine + L-Methionine + Formate + CO (R03472, EC 4.1.99.17). Catalysed by phosphomethylpyrimidine synthase: AS202_03875.
Step 7: 4-Amino-2-methyl-5-(phosphooxymethyl)pyrimidine <=> 4-Amino-5-hydroxymethyl-2-methylpyrimidine diphosphate. ATP + 4-Amino-2-methyl-5-(phosphooxymethyl)pyrimidine <=> ADP + 4-Amino-5-hydroxymethyl-2-methylpyrimidine diphosphate (R04509, EC 2.7.4.7). Catalysed by hydroxymethylpyrimidine/phosphomethylpyrimidine kinase: AS202_03885.
Step 8: 4-Amino-5-hydroxymethyl-2-methylpyrimidine diphosphate + 2-(2-Carboxy-4-methylthiazol-5-yl)ethyl phosphate <=> Thiamin monophosphate. 4-Amino-5-hydroxymethyl-2-methylpyrimidine diphosphate + 2-(2-Carboxy-4-methylthiazol-5-yl)ethyl phosphate <=> Thiamin monophosphate + Diphosphate + CO2 (R10712, EC 2.5.1.3). Catalysed by thiamine-phosphate pyrophosphorylase: AS202_03880, AS202_03890.
Step 9: Thiamin monophosphate <=> Thiamin diphosphate. ATP + Thiamin monophosphate <=> ADP + Thiamin diphosphate (R00617, EC 2.7.4.16). Catalysed by thiamine-monophosphate kinase: AS202_04405.

## De novo pyrimidine biosynthesis, glutamine (+ PRPP) => UMP (module M00051, partly present)
Step 1: L-Glutamine <=> Carbamoyl phosphate. 2 ATP + L-Glutamine + HCO3- + H2O <=> 2 ADP + Orthophosphate + L-Glutamate + Carbamoyl phosphate (R00575, EC 6.3.5.5). Catalysed by carbamoyl-phosphate synthase large subunit: AS202_10160; carbamoyl-phosphate synthase small subunit: AS202_02270.
Step 2: Carbamoyl phosphate <=> N-Carbamoyl-L-aspartate. Carbamoyl phosphate + L-Aspartate <=> Orthophosphate + N-Carbamoyl-L-aspartate (R01397, EC 2.1.3.2). Catalysed by aspartate carbamoyltransferase catalytic subunit: AS202_17575.
Step 3: N-Carbamoyl-L-aspartate <=> (S)-Dihydroorotate. (S)-Dihydroorotate + H2O <=> N-Carbamoyl-L-aspartate (R01993, EC 3.5.2.3). Catalysed by dihydroorotase: AS202_03665, AS202_13375.
Step 4: (S)-Dihydroorotate <=> Orotate. (S)-Dihydroorotate + Quinone <=> Orotate + Hydroquinone (R01868, EC 1.3.5.2). Catalysed by dihydroorotate dehydrogenase: AS202_16425.
Step 5: Orotate + 5-Phospho-alpha-D-ribose 1-diphosphate <=> Orotidine 5'-phosphate. Orotidine 5'-phosphate + Diphosphate <=> Orotate + 5-Phospho-alpha-D-ribose 1-diphosphate (R01870, EC 2.4.2.10). Catalysed by orotate phosphoribosyltransferase: AS202_09375.
Step 6: Orotidine 5'-phosphate <=> UMP. Orotidine 5'-phosphate <=> UMP + CO2 (R00965, EC 4.1.1.23). Catalysed by orotidine-5'-phosphate decarboxylase: AS202_12870.

## Pimeloyl-ACP biosynthesis, BioC-BioH pathway, malonyl-ACP => pimeloyl-ACP (module M00572, partly present)
Step 1: Malonyl-[acyl-carrier protein] <=> Malonyl-[acp] methyl ester. Reaction R09543. No gene is listed for this step.
Step 2: Malonyl-[acp] methyl ester <=> 3-Ketoglutaryl-[acp] methyl ester. Malonyl-[acp] methyl ester + Malonyl-[acyl-carrier protein] <=> 3-Ketoglutaryl-[acp] methyl ester + CO2 + Acyl-carrier protein (R10115, EC 2.3.1.179, 2.3.1.41). Catalysed by 3-oxoacyl-[acyl-carrier-protein] synthase I: AS202_05555; 3-oxoacyl-[acyl-carrier-protein] synthase II: AS202_04600, AS202_05475, AS202_05480, AS202_17075.
Step 3: 3-Ketoglutaryl-[acp] methyl ester <=> 3-Hydroxyglutaryl-[acp] methyl ester. 3-Ketoglutaryl-[acp] methyl ester + NADPH + H+ <=> 3-Hydroxyglutaryl-[acp] methyl ester + NADP+ (R10116, EC 1.1.1.100). Catalysed by 3-oxoacyl-[acyl-carrier protein] reductase: AS202_05560, AS202_19090.
Step 4: 3-Hydroxyglutaryl-[acp] methyl ester <=> Enoylglutaryl-[acp] methyl ester. 3-Hydroxyglutaryl-[acp] methyl ester <=> Enoylglutaryl-[acp] methyl ester + H2O (R10117, EC 4.2.1.59). Catalysed by 3-hydroxyacyl-[acyl-carrier-protein] dehydratase: AS202_05445.
Step 5: Enoylglutaryl-[acp] methyl ester <=> Glutaryl-[acp] methyl ester. Reaction R10118. No gene is listed for this step.
Step 6: Glutaryl-[acp] methyl ester <=> 3-Ketopimeloyl-[acp] methyl ester. Glutaryl-[acp] methyl ester + Malonyl-[acyl-carrier protein] <=> 3-Ketopimeloyl-[acp] methyl ester + CO2 + Acyl-carrier protein (R10119, EC 2.3.1.179, 2.3.1.41). Catalysed by 3-oxoacyl-[acyl-carrier-protein] synthase I: AS202_05555; 3-oxoacyl-[acyl-carrier-protein] synthase II: AS202_04600, AS202_05475, AS202_05480, AS202_17075.
Step 7: 3-Ketopimeloyl-[acp] methyl ester <=> 3-Hydroxypimeloyl-[acp] methyl ester. 3-Ketopimeloyl-[acp] methyl ester + NADPH + H+ <=> 3-Hydroxypimeloyl-[acp] methyl ester + NADP+ (R10120, EC 1.1.1.100). Catalysed by 3-oxoacyl-[acyl-carrier protein] reductase: AS202_05560, AS202_19090.
Step 8: 3-Hydroxypimeloyl-[acp] methyl ester <=> Enoylpimeloyl-[acp] methyl ester. 3-Hydroxypimeloyl-[acp] methyl ester <=> Enoylpimeloyl-[acp] methyl ester + H2O (R10121, EC 4.2.1.59). Catalysed by 3-hydroxyacyl-[acyl-carrier-protein] dehydratase: AS202_05445.
Step 9: Enoylpimeloyl-[acp] methyl ester <=> Pimeloyl-[acyl-carrier protein] methyl ester. Reaction R10122. No gene is listed for this step.
Step 10: Pimeloyl-[acyl-carrier protein] methyl ester <=> Pimeloyl-[acyl-carrier protein]. Reaction R09725. No gene is listed for this step.

## Arginine biosynthesis, glutamate => acetylcitrulline => arginine (module M00845, partly present)
Step 1: L-Glutamate <=> N-Acetyl-L-glutamate. Reaction R00259. No gene is listed for this step.
Step 2: N-Acetyl-L-glutamate <=> N-Acetyl-L-glutamate 5-phosphate. ATP + N-Acetyl-L-glutamate <=> ADP + N-Acetyl-L-glutamate 5-phosphate (R02649, EC 2.7.2.8). Catalysed by acetylglutamate kinase: AS202_05130.
Step 3: N-Acetyl-L-glutamate 5-phosphate <=> N-Acetyl-L-glutamate 5-semialdehyde. N-Acetyl-L-glutamate 5-semialdehyde + Orthophosphate + NADP+ <=> N-Acetyl-L-glutamate 5-phosphate + NADPH + H+ (R03443, EC 1.2.1.38). Catalysed by N-acetyl-gamma-glutamyl-phosphate reductase: AS202_05145.
Step 4: N-Acetyl-L-glutamate 5-semialdehyde <=> N-Acetylornithine. N-Acetylornithine + 2-Oxoglutarate <=> N-Acetyl-L-glutamate 5-semialdehyde + L-Glutamate (R02283, EC 2.6.1.11). Catalysed by acetylornithine/N-succinyldiaminopimelate aminotransferase: AS202_05140, AS202_11645.
Step 5: N-Acetylornithine + Carbamoyl phosphate <=> N-Acetyl-L-citrulline. Reaction R07245. No gene is listed for this step.
Step 6: N-Acetyl-L-citrulline <=> L-Citrulline. N-Acetyl-L-citrulline + H2O <=> Acetate + L-Citrulline (R09107, EC 3.5.1.16). Catalysed by acetylornithine deacetylase: AS202_05125.
Step 7: L-Citrulline + L-Aspartate <=> N-(L-Arginino)succinate. ATP + L-Citrulline + L-Aspartate <=> AMP + Diphosphate + N-(L-Arginino)succinate (R01954, EC 6.3.4.5). Catalysed by argininosuccinate synthase: AS202_05150.
Step 8: N-(L-Arginino)succinate <=> L-Arginine + Fumarate. N-(L-Arginino)succinate <=> Fumarate + L-Arginine (R01086, EC 4.3.2.1). Catalysed by argininosuccinate lyase: AS202_05120.

## PreQ1 biosynthesis, GTP => 7-Aminomethyl-7-deazaguanine (module M00988, partly present)
Step 1: GTP <=> Formamidopyrimidine nucleoside triphosphate. Reaction R00428 (AS202_12375), as in step 1 of module M00126.
Step 2: Formamidopyrimidine nucleoside triphosphate <=> 2,5-Diaminopyrimidine nucleoside triphosphate. Reaction R05046 (AS202_12375), as in step 2 of module M00126.
Step 3: 2,5-Diaminopyrimidine nucleoside triphosphate <=> 2,5-Diamino-6-(5'-triphosphoryl-3',4'-trihydroxy-2'-oxopentyl)-amino-4-oxopyrimidine. Reaction R05048 (AS202_12375), as in step 3 of module M00126.
Step 4: 2,5-Diamino-6-(5'-triphosphoryl-3',4'-trihydroxy-2'-oxopentyl)-amino-4-oxopyrimidine <=> 7,8-Dihydroneopterin 3'-triphosphate. Reaction R04639 (AS202_12375), as in step 4 of module M00126.
Step 5: 7,8-Dihydroneopterin 3'-triphosphate <=> 6-Carboxy-5,6,7,8-tetrahydropterin. 7,8-Dihydroneopterin 3'-triphosphate + H2O <=> 6-Carboxy-5,6,7,8-tetrahydropterin + Acetaldehyde + Triphosphate (R09959, EC 4.1.2.50). Catalysed by 6-pyruvoyltetrahydropterin/6-carboxytetrahydropterin synthase: AS202_01390, AS202_06710.
Step 6: 6-Carboxy-5,6,7,8-tetrahydropterin <=> 7-Carboxy-7-carbaguanine. 6-Carboxy-5,6,7,8-tetrahydropterin <=> 7-Carboxy-7-carbaguanine + Ammonia (R10002, EC 4.3.99.3). Catalysed by 7-carboxy-7-deazaguanine synthase: AS202_08995.
Step 7: 7-Carboxy-7-carbaguanine <=> 7-Cyano-7-carbaguanine. Reaction R09978. No gene is listed for this step.
Step 8: 7-Cyano-7-carbaguanine <=> 7-Aminomethyl-7-carbaguanine. Reaction R07605. No gene is listed for this step.

## Shikimate pathway, phosphoenolpyruvate + erythrose-4P => chorismate (module M00022, partly present)
Step 1: Phosphoenolpyruvate + D-Erythrose 4-phosphate <=> 2-Dehydro-3-deoxy-D-arabino-heptonate 7-phosphate. Reaction R01826. No gene is listed for this step.
Step 2: 2-Dehydro-3-deoxy-D-arabino-heptonate 7-phosphate <=> 3-Dehydroquinate. 2-Dehydro-3-deoxy-D-arabino-heptonate 7-phosphate <=> 3-Dehydroquinate + Orthophosphate (R03083, EC 4.2.3.4). Catalysed by 3-dehydroquinate synthase: AS202_14605.
Step 3: 3-Dehydroquinate <=> 3-Dehydroshikimate. 3-Dehydroquinate <=> 3-Dehydroshikimate + H2O (R03084, EC 4.2.1.10). Catalysed by 3-dehydroquinate dehydratase II: AS202_09845.
Step 4: 3-Dehydroshikimate <=> Shikimate. Reaction R02413. No gene is listed for this step.
Step 5: Shikimate <=> Shikimate 3-phosphate. ATP + Shikimate <=> ADP + Shikimate 3-phosphate (R02412, EC 2.7.1.71). Catalysed by shikimate kinase: AS202_01015.
Step 6: Shikimate 3-phosphate <=> 5-O-(1-Carboxyvinyl)-3-phosphoshikimate. Phosphoenolpyruvate + Shikimate 3-phosphate <=> Orthophosphate + 5-O-(1-Carboxyvinyl)-3-phosphoshikimate (R03460, EC 2.5.1.19). Catalysed by 3-phosphoshikimate 1-carboxyvinyltransferase: AS202_08930.
Step 7: 5-O-(1-Carboxyvinyl)-3-phosphoshikimate <=> Chorismate. 5-O-(1-Carboxyvinyl)-3-phosphoshikimate <=> Chorismate + Orthophosphate (R01714, EC 4.2.3.5). Catalysed by chorismate synthase: AS202_13820.

## C5 isoprenoid biosynthesis, mevalonate pathway (module M00095, partly present)
Step 1: Acetyl-CoA <=> Acetoacetyl-CoA. 2 Acetyl-CoA <=> CoA + Acetoacetyl-CoA (R00238, EC 2.3.1.16, 2.3.1.9). Catalysed by acetyl-CoA C-acetyltransferase: AS202_00670; acetyl-CoA acyltransferase: AS202_12940.
Step 2: Acetoacetyl-CoA + Acetyl-CoA <=> (S)-3-Hydroxy-3-methylglutaryl-CoA. (S)-3-Hydroxy-3-methylglutaryl-CoA + CoA <=> Acetyl-CoA + H2O + Acetoacetyl-CoA (R01978, EC 2.3.3.10). Catalysed by hydroxymethylglutaryl-CoA synthase: AS202_12460.
Step 3: (S)-3-Hydroxy-3-methylglutaryl-CoA <=> (R)-Mevalonate. Reaction R02082. No gene is listed for this step.
Step 4: (R)-Mevalonate <=> (R)-5-Phosphomevalonate. ATP + (R)-Mevalonate <=> ADP + (R)-5-Phosphomevalonate (R02245, EC 2.7.1.36). Catalysed by mevalonate kinase: AS202_07540.
Step 5: (R)-5-Phosphomevalonate <=> (R)-5-Diphosphomevalonate. Reaction R03245. No gene is listed for this step.
Step 6: (R)-5-Diphosphomevalonate <=> Isopentenyl diphosphate. ATP + (R)-5-Diphosphomevalonate <=> ADP + Orthophosphate + Isopentenyl diphosphate + CO2 (R01121, EC 4.1.1.33). Catalysed by diphosphomevalonate decarboxylase: AS202_07515.
Step 7: Isopentenyl diphosphate <=> Dimethylallyl diphosphate (R01123, EC 5.3.3.2). Catalysed by isopentenyl-diphosphate Delta-isomerase: AS202_01395.

## Pyrimidine deoxyribonucleotide biosynthesis, UDP => dTTP (module M00938, partly present)
Step 1: UDP <=> dUDP. Reaction R02018 (AS202_05680, AS202_07955, AS202_05685, AS202_07950), as in step 7 of module M00053.
Step 2: dUDP <=> dUTP. Reaction R02331 (AS202_00545), as in step 8 of module M00053.
Step 3: dUTP <=> dUMP. dUTP + H2O <=> dUMP + Diphosphate (R02100, EC 3.6.1.23). Catalysed by dUTP diphosphatase: AS202_05005.
Step 4: dUMP <=> dTMP. dUMP + 5,10-Methylenetetrahydrofolate <=> Dihydrofolate + dTMP (R02101, EC 2.1.1.45). Catalysed by thymidylate synthase: AS202_08800.
Step 5: dTMP <=> dTDP. Reaction R02094. No gene is listed for this step.
Step 6: dTDP <=> dTTP. ATP + dTDP <=> ADP + dTTP (R02093, EC 2.7.4.6). Catalysed by nucleoside-diphosphate kinase: AS202_00545.

## Tyrosine degradation, tyrosine => homogentisate (module M00044, partly present)
Step 1: L-Tyrosine <=> 3-(4-Hydroxyphenyl)pyruvate. L-Tyrosine + 2-Oxoglutarate <=> 3-(4-Hydroxyphenyl)pyruvate + L-Glutamate (R00734, EC 2.6.1.1, 2.6.1.9). Catalysed by aspartate aminotransferase: AS202_07610, AS202_16285; histidinol-phosphate aminotransferase: AS202_04465, AS202_16215.
Step 2: 3-(4-Hydroxyphenyl)pyruvate <=> Homogentisate. 3-(4-Hydroxyphenyl)pyruvate + Oxygen <=> Homogentisate + CO2 (R02521, EC 1.13.11.27). Catalysed by 4-hydroxyphenylpyruvate dioxygenase: AS202_06325.
Step 3: Homogentisate <=> 4-Maleylacetoacetate. Homogentisate + Oxygen <=> 4-Maleylacetoacetate (R02519, EC 1.13.11.5). Catalysed by homogentisate 1,2-dioxygenase: AS202_06320.
Step 4: 4-Maleylacetoacetate <=> 4-Fumarylacetoacetate. Reaction R03181. No gene is listed for this step.
Step 5: 4-Fumarylacetoacetate <=> Acetoacetate + Fumarate. Acetoacetate + Fumarate <=> 4-Fumarylacetoacetate + H2O (R01364, EC 3.7.1.2). Catalysed by fumarylacetoacetase: AS202_13055.

## UDP-MurNAc biosynthesis, Fru-6P => UDP-MurNAc (module M00995, partly present)
Step 1: D-Fructose 6-phosphate <=> D-Glucosamine 6-phosphate. L-Glutamine + D-Fructose 6-phosphate <=> L-Glutamate + D-Glucosamine 6-phosphate (R00768, EC 2.6.1.16). Catalysed by glutamine---fructose-6-phosphate transaminase (isomerizing): AS202_06190.
Step 2: D-Glucosamine 6-phosphate <=> alpha-D-Glucosamine 1-phosphate. Reaction R02060. No gene is listed for this step.
Step 3: alpha-D-Glucosamine 1-phosphate <=> N-Acetyl-alpha-D-glucosamine 1-phosphate. Reaction R05332. No gene is listed for this step.
Step 4: N-Acetyl-alpha-D-glucosamine 1-phosphate <=> UDP-N-acetyl-alpha-D-glucosamine. Reaction R00416. No gene is listed for this step.
Step 5: UDP-N-acetyl-alpha-D-glucosamine <=> UDP-N-acetyl-3-(1-carboxyvinyl)-D-glucosamine. Phosphoenolpyruvate + UDP-N-acetyl-alpha-D-glucosamine <=> UDP-N-acetyl-3-(1-carboxyvinyl)-D-glucosamine + Orthophosphate (R00660, EC 2.5.1.7). Catalysed by UDP-N-acetylglucosamine 1-carboxyvinyltransferase: AS202_09835.
Step 6: UDP-N-acetyl-3-(1-carboxyvinyl)-D-glucosamine <=> UDP-N-acetylmuramate. UDP-N-acetylmuramate + NAD+ <=> UDP-N-acetyl-3-(1-carboxyvinyl)-D-glucosamine + NADH + H+ (R03191, EC 1.3.1.98). Catalysed by UDP-N-acetylmuramate dehydrogenase: AS202_01755. Alternatively: UDP-N-acetylmuramate + NADP+ <=> UDP-N-acetyl-3-(1-carboxyvinyl)-D-glucosamine + NADPH + H+ (R03192, EC 1.3.1.98). Catalysed by UDP-N-acetylmuramate dehydrogenase: AS202_01755.

## Phenylalanine biosynthesis, chorismate => phenylpyruvate => phenylalanine (module M00024, partly present)
Step 1: Chorismate <=> Prephenate (R01715, EC 5.4.99.5). Catalysed by chorismate mutase: AS202_08855.
Step 2: Prephenate <=> Phenylpyruvate. Prephenate <=> Phenylpyruvate + H2O + CO2 (R01373, EC 4.2.1.51). Catalysed by prephenate dehydratase: AS202_17540.
Step 3: Phenylpyruvate <=> L-Phenylalanine. L-Phenylalanine + 2-Oxoglutarate <=> Phenylpyruvate + L-Glutamate (R00694, EC 2.6.1.1, 2.6.1.9). Catalysed by aspartate aminotransferase: AS202_07610, AS202_16285; histidinol-phosphate aminotransferase: AS202_04465, AS202_16215.

## Methionine degradation (module M00035, partly present)
Step 1: L-Methionine <=> S-Adenosyl-L-methionine. Orthophosphate + Diphosphate + S-Adenosyl-L-methionine <=> ATP + L-Methionine + H2O (R00177, EC 2.5.1.6). Catalysed by S-adenosylmethionine synthetase: AS202_11590.
Step 2: S-Adenosyl-L-methionine <=> S-Adenosyl-L-homocysteine. S-Adenosyl-L-methionine + DNA cytosine <=> S-Adenosyl-L-homocysteine + 5-Methylcytosine in DNA (R04858, EC 2.1.1.37). Catalysed by DNA (cytosine-5)-methyltransferase 1: AS202_19935.
Step 3: S-Adenosyl-L-homocysteine <=> L-Homocysteine. Reaction R00192. No gene is listed for this step.
Step 4: L-Serine + L-Homocysteine <=> L-Cystathionine. L-Serine + L-Homocysteine <=> L-Cystathionine + H2O (R01290, EC 4.2.1.22). Catalysed by cystathionine beta-synthase: AS202_09950.

## Polyamine biosynthesis, arginine => agmatine => putrescine => spermidine (module M00133, partly present)
Step 1: L-Arginine <=> Agmatine. L-Arginine <=> Agmatine + CO2 (R00566, EC 4.1.1.19). Catalysed by arginine decarboxylase: AS202_14600.
Step 2: Agmatine <=> Putrescine. Agmatine + H2O <=> Putrescine + Urea (R01157, EC 3.5.3.11). Catalysed by agmatinase: AS202_08945.
Step 3: New starting compound: S-Adenosyl-L-methionine <=> S-Adenosylmethioninamine. Reaction R00178. No gene is listed for this step.
Step 4: S-Adenosylmethioninamine + Putrescine <=> Spermidine. S-Adenosylmethioninamine + Putrescine <=> 5'-Methylthioadenosine + Spermidine (R01920, EC 2.5.1.16). Catalysed by spermidine synthase: AS202_13900.

## Propanoyl-CoA metabolism, propanoyl-CoA => succinyl-CoA (module M00741, partly present)
Step 1: Propanoyl-CoA <=> (S)-Methylmalonyl-CoA. ATP + Propanoyl-CoA + HCO3- <=> ADP + Orthophosphate + (S)-Methylmalonyl-CoA (R01859, EC 6.4.1.3). Catalysed by propionyl-CoA carboxylase beta subunit: AS202_04420.
Step 2: (S)-Methylmalonyl-CoA <=> (R)-Methylmalonyl-CoA. (R)-Methylmalonyl-CoA <=> (S)-Methylmalonyl-CoA (R02765, EC 5.1.99.1). Catalysed by methylmalonyl-CoA/ethylmalonyl-CoA epimerase: AS202_07830.
Step 3: (R)-Methylmalonyl-CoA <=> Succinyl-CoA (R00833, EC 5.4.99.2). Catalysed by methylmalonyl-CoA mutase: AS202_09290, AS202_09295.

## Isoleucine biosynthesis, pyruvate => 2-oxobutanoate (module M00535, partly present)
Step 1: Pyruvate <=> (R)-2-Methylmalate. Reaction R07399. No gene is listed for this step.
Step 2: (R)-2-Methylmalate <=> 2-Methylmaleate. (R)-2-Methylmalate <=> 2-Methylmaleate + H2O (R03896, EC 4.2.1.35). Catalysed by 3-isopropylmalate/(R)-2-methylmalate dehydratase large subunit: AS202_10190; 3-isopropylmalate/(R)-2-methylmalate dehydratase small subunit: AS202_10185.
Step 3: 2-Methylmaleate <=> D-erythro-3-Methylmalate. 2-Methylmaleate + H2O <=> D-erythro-3-Methylmalate (R03898, EC 4.2.1.35). Catalysed by 3-isopropylmalate/(R)-2-methylmalate dehydratase large subunit: AS202_10190; 3-isopropylmalate/(R)-2-methylmalate dehydratase small subunit: AS202_10185.
